polyphosphate metabolism in Serinicoccus marinus
Subsystem of Serinicoccus-marinus (paromita98/RECONSTRUCTION-OF-GENOME-SCALE-METABOLIC-MODEL), a genome-scale metabolic model of Serinicoccus marinus. It holds 3 reactions and 2 genes.

1. polyphosphate kinase (rxn00104_c0), EC 2.7.4.1
   PPi + ATP <=> ADP + Triphosphate  (cytosol)
   Genes: NZ_CP043808_1_2006387_2007250

2. Guanosine 3'-diphosphate 5'-triphosphate 5'-phosphohydrolase (rxn02449_c0), EC 3.6.1.11
   H2O + Guanosine 5'-triphosphate,3'-diphosphate => Phosphate + H+ + Guanosine 3',5'-bis(diphosphate)  (cytosol)
   Genes: NZ_CP043808_1_448859_449770

3. polyphosphate kinase (rxn09176_c0), EC 2.7.4.1
   Phosphate + ATP => PPi + ADP  (cytosol)
   Genes: NZ_CP043808_1_2006387_2007250

Genes: NZ_CP043808_1_2006387_2007250, NZ_CP043808_1_448859_449770